One subsystem of Lactobacillus plantarum strain LL441 (Tjmoutinho/Lactobacillus), a genome-scale metabolic model of Lactiplantibacillus plantarum: 11 reactions and 9 genes.
The model file names no subsystems; reactions are grouped by the subsystem or pathway that their identifiers have in BiGG, VMH, KEGG or MetaCyc, so a group may be only a fragment of its pathway.

1. ATP:pantothenate 4'-phosphotransferase, EC 2.7.1.33
   ATP + PAN <=> ADP + H+ + 4-phosphopantothenate  (cytosol)
   Genes: 1590_._309_._peg_._703 or 1590_._309_._peg_._703

2. (R)-4'-Phosphopantothenate:L-cysteine ligase, EC 6.3.2.5
   CTP + L-Cysteine + 4-phosphopantothenate => PPi + CMP + 2 H+ + (R)-4'-Phosphopantothenoyl-L-cysteine  (cytosol)
   Genes: 1590_._309_._peg_._3076

3. ATP:pantothenate 4'-phosphotransferase, EC 2.7.1.33
   ATP + N-Pantothenoylcysteine <=> ADP + H+ + (R)-4'-Phosphopantothenoyl-L-cysteine  (cytosol)
   Genes: 1590_._309_._peg_._703

4. N-[(R)-4'-Phosphopantothenoyl]-L-cysteine carboxy-lyase, EC 4.1.1.36
   H+ + (R)-4'-Phosphopantothenoyl-L-cysteine => CO2 + Phosphopantetheine  (cytosol)
   Genes: 1590_._309_._peg_._3076 and 1590_._309_._peg_._3076

5. ATP:pantetheine-4'-phosphate adenylyltransferase, EC 2.7.7.3
   ATP + Phosphopantetheine <=> PPi + Dephospho-CoA  (cytosol)
   Genes: 1590_._309_._peg_._1683

6. ATP:dephospho-CoA 3'-phosphotransferase, EC 2.7.1.24
   ATP + Dephospho-CoA => ADP + CoA + H+  (cytosol)
   Genes: 1590_._309_._peg_._2765

7. ATP:pantothenate 4'-phosphotransferase, EC 2.7.1.33, 2.7.1.34
   ATP + Pantetheine <=> ADP + H+ + Phosphopantetheine  (cytosol)
   Genes: 1590_._309_._peg_._703

8. (R)-4'-Phosphopantothenate:L-cysteine ligase, EC 6.3.2.5, 6.3.2.51
   ATP + L-Cysteine + 4-phosphopantothenate => PPi + AMP + 2 H+ + (R)-4'-Phosphopantothenoyl-L-cysteine  (cytosol)
   Genes: 1590_._309_._peg_._3076

9. (R)-Pantoate:NADP+ 2-oxidoreductase, EC 1.1.1.169
   NADP + Pantoate <=> NADPH + H+ + 2-Dehydropantoate  (cytosol)
   Genes: (1590_._309_._peg_._2522 or 1590_._309_._peg_._817 or 1590_._309_._peg_._92) or (1590_._309_._peg_._2522 or 1590_._309_._peg_._817 or 1590_._309_._peg_._92)

10. 5,10-Methylenetetrahydrofolate:3-methyl-2-oxobutanoate hydroxymethyltransferase, EC 2.1.2.11
   H2O + 3-Methyl-2-oxobutanoate + 5-10-Methylenetetrahydrofolate <=> Tetrahydrofolate + 2-Dehydropantoate  (cytosol)
   Genes: 1590_._309_._peg_._424 or 1590_._309_._peg_._543

11. CoA:apo-[acyl-carrier-protein] pantetheinephosphotransferase, EC 2.7.8.-, 2.7.8.7
   CoA + apo-ACP => Adenosine 3-5-bisphosphate + ACP  (cytosol)

Subsystem: Pantothenate and CoA biosynthesis